AGORA2 Enterococcus faecalis SF24397: Pyrimidine synthesis
Organism: Enterococcus faecalis SF24397
22 reactions and 16 genes.

1. Carbamoyl-Phosphate Synthase (Glutamine-Hydrolysing), EC 6.3.5.5
   2 ATP + L-glutamine + H2O + Bicarbonate → 2 ADP + Carbamoyl phosphate + L-glutamate + 2 H+ + phosphate  (cytosol)
   Genes: 1158618.3.1665_1.peg or 1158618.3.1666_4.peg

2. aspartate carbamoyltransferase, EC 2.1.3.2
   L-aspartate + Carbamoyl phosphate → N-Carbamoyl-L-aspartate + H+ + phosphate  (cytosol)
   Genes: 1158618.3.1668_5.peg

3. Dihydroorotase, EC 3.5.2.3
   (S)-dihydroorotate + H2O ⇌ N-Carbamoyl-L-aspartate + H+  (cytosol)
   Genes: 1158618.3.1667_6.peg

4. CTP Synthase (Glutamine), EC 6.3.4.2
   ATP + L-glutamine + H2O + UTP → ADP + CTP + L-glutamate + 2 H+ + phosphate  (cytosol)
   Genes: 1158618.3.1178_19.peg

5. Fumarate dependent DHORD, EC 1.3.98.1
   (S)-dihydroorotate + Fumarate → Orotate + Succinate  (cytosol)
   Genes: 1158618.3.2262_8.peg or 1158618.3.402_9.peg

6. Orotidine-5-phosphate pyrophosphate phosphoribosyltransferase, EC 2.4.2.10
   Orotate + 5-Phospho-alpha-D-ribose 1-diphosphate → Orotidine 5-phosphate + Diphosphate  (cytosol)
   Genes: 1158618.3.1661_13.peg

7. Orotidine-5-Phosphate Decarboxylase, EC 4.1.1.23
   H+ + Orotidine 5-phosphate → CO2 + UMP  (cytosol)
   Genes: 1158618.3.1662_14.peg

8. Uridine Kinase (ATP:Uridine), EC 2.7.1.213, 2.7.1.48
   ATP + Uridine → ADP + H+ + UMP  (cytosol)
   Genes: UCA_RS06370

9. cytidine kinase (dCTP:Cytidine), EC 2.7.1.48
   Cytidine + dCTP → CMP + dCDP + H+  (cytosol)
   Genes: UCA_RS06370

10. cytidine kinase (dUTP:Cytidine), EC 2.7.1.48
   Cytidine + dUTP → CMP + dUDP + H+  (cytosol)
   Genes: UCA_RS06370

11. cytidine kinase (dATP:Cytidine), EC 2.7.1.48
   Cytidine + dATP → CMP + dADP + H+  (cytosol)
   Genes: UCA_RS06370

12. cytidine kinase (dGTP:Cytidine), EC 2.7.1.48
   Cytidine + dGTP → CMP + dGDP + H+  (cytosol)
   Genes: UCA_RS06370

13. cytidine kinase (dTTP:Cytidine), EC 2.7.1.48
   Cytidine + dTTP → CMP + dTDP + H+  (cytosol)
   Genes: UCA_RS06370

14. uridine kinase (GTP:Uridine), EC 2.7.1.48
   GTP + Uridine → GDP + H+ + UMP  (cytosol)
   Genes: UCA_RS06370

15. uridine kinase (ITP:Uridine), EC 2.7.1.48
   ITP(3-) + Uridine → H+ + IDP(3-) + UMP  (cytosol)
   Genes: UCA_RS06370

16. uridine kinase (UTP:Uridine), EC 2.7.1.48
   Uridine + UTP → H+ + UDP + UMP  (cytosol)
   Genes: UCA_RS06370

17. uridine kinase (dCTP:Uridine), EC 2.7.1.48
   dCTP + Uridine → dCDP + H+ + UMP  (cytosol)
   Genes: UCA_RS06370

18. uridine kinase (dUTP:Uridine), EC 2.7.1.48
   dUTP + Uridine → dUDP + H+ + UMP  (cytosol)
   Genes: UCA_RS06370

19. uridine kinase (dATP:Uridine), EC 2.7.1.48
   dATP + Uridine → dADP + H+ + UMP  (cytosol)
   Genes: UCA_RS06370

20. uridine kinase (dGTP:Uridine), EC 2.7.1.48
   dGTP + Uridine → dGDP + H+ + UMP  (cytosol)
   Genes: UCA_RS06370

21. uridine kinase (dTTP:Uridine), EC 2.7.1.48
   dTTP + Uridine → dTDP + H+ + UMP  (cytosol)
   Genes: UCA_RS06370

22. yUMP synthetase, EC 4.2.1.70
   alpha-D-Ribose 5-phosphate + uracil ⇌ H2O + Pseudouridine 5-phosphate  (cytosol)
   Genes: (UCA_RS08750 and (UCA_RS16250 or UCA_RS19075)) or unknown genes and UCA_RS05630 and UCA_RS10485 and UCA_RS09615)

Genes: 1158618.3.1668_5.peg, 1158618.3.1665_1.peg, 1158618.3.1666_4.peg, 1158618.3.1178_19.peg, 1158618.3.2262_8.peg, 1158618.3.402_9.peg, 1158618.3.1667_6.peg, 1158618.3.1662_14.peg, 1158618.3.1661_13.peg, UCA_RS06370, UCA_RS08750, UCA_RS16250, UCA_RS19075, UCA_RS05630, UCA_RS10485, UCA_RS09615